Cardiolipin Biosynthesis CL(20:3(11Z,14Z,17Z)/14:0/16:0/16:0) (SMP0671822)

Organism: Rattus norvegicus
Category: Metabolite Pathway / Metabolic
Propagated by homology from SMP0229000

Description
Cardiolipin (CL) is an important component of the inner mitochondrial membrane where it constitutes about 20% of the total lipid composition. It is essential for the optimal function of numerous enzymes that are involved in mitochondrial energy metabolism (Wikipedia). Cardiolipin biosynthesis occurs mainly in the mitochondria, but there also exists an alternative synthesis route for CDP-diacylglycerol that takes place in the endoplasmic reticulum. This second route may supplement this pathway. All membrane-localized enzymes are coloured dark green in the image. First, dihydroxyacetone phosphate (or glycerone phosphate) from glycolysis is used by the cytosolic enzyme glycerol-3-phosphate dehydrogenase [NAD(+)] to synthesize sn-glycerol 3-phosphate. Second, the mitochondrial outer membrane enzyme glycerol-3-phosphate acyltransferase esterifies an acyl-group to the sn-1 position of sn-glycerol 3-phosphate to form 1-acyl-sn-glycerol 3-phosphate (lysophosphatidic acid or LPA). Third, the enzyme 1-acyl-sn-glycerol-3-phosphate acyltransferase converts LPA into phosphatidic acid (PA or 1,2-diacyl-sn-glycerol 3-phosphate) by esterifying an acyl-group to the sn-2 position of the glycerol backbone. PA is then transferred to the inner mitochondrial membrane to continue cardiolipin synthesis. Fourth, magnesium-dependent phosphatidate cytidylyltransferase catalyzes the conversion of PA into CDP-diacylglycerol. Fifth, CDP-diacylglycerol--glycerol-3-phosphate 3-phosphatidyltransferase synthesizes phosphatidylglycerophosphate (PGP). Sixth, phosphatidylglycerophosphatase and protein-tyrosine phosphatase dephosphorylates PGP to form phosphatidylglycerol (PG). Last, cardiolipin synthase catalyzes the synthesis of cardiolipin by transferring a phosphatidyl group from a second CDP-diacylglycerol to PG. It requires a divalent metal cation cofactor.

References
PMID 15057822, PMID 22673903, PMID 15489334, PMID 15632090